AGORA2 Campylobacter jejuni subsp jejuni 1336: Others
Organism: Campylobacter jejuni subsp jejuni 1336
3 reactions and 4 genes.

1. NADPH protein-disulfide oxidoreductase
   NADP+ + Protein dithiol ⇌ H+ + NADPH + Protein disulfide  (cytosol)
   Genes: C1336_RS05260
   MetaNetX MNXR7442

2. triphosphoribosyl-dephospho-CoA synthase
   ATP + Dephospho-CoA + H+ ⇌ Adenine + 2-(5-triphosphoribosyl)-3-dephospho-CoA  (cytosol)
   Genes: WP_002861977.1 or C1336_RS01710

3. Peptide-methionine thioredoxin-disulfide S-oxidoreductase
   H2O + Peptide-L-methionine + Oxidized thioredoxin ⇌ Peptide-L-methionine (R)-S-oxide + Reduced thioredoxin  (cytosol)
   Genes: C1336_RS02530
   MetaNetX MNXR85179